iJB785 (SophiaSantos/DesignOptimizationMicrobialCommunities): Murein Recycling
Organism: Synechococcus elongatus PCC 7942 = FACHB-805
31 reactions and 21 genes.
The model file names no subsystems; reactions are grouped by the subsystem or pathway that their identifiers have in BiGG, VMH, KEGG or MetaCyc, so a group may be only a fragment of its pathway.

reaction | equation | compartment | EC | gene rule | PMID
MDDEP4pp: Murein D,D-endopeptidase (murein4px4px4p) (periplasm) | H2O + Three disacharide linked murein units (tetrapeptide crosslinked tetrapeptide (A2pm->D-ala) & tetrapeptide corsslinked tetrapeptide (A2pm->D-ala)) (middle of chain) -> Three disacharide linked murein units (tetrapeptide crosslinked tetrapeptide (A2pm->D-ala), one uncrosslinked tetrapaptide) (middle of chain) | periplasm | - | Synpcc7942_0138 or Synpcc7942_0344 or Synpcc7942_1934 | -
MLTGY4pp: Murein lytic transglycosylase (murein4px4p4p) (periplasm) | Three disacharide linked murein units (tetrapeptide crosslinked tetrapeptide (A2pm->D-ala), one uncrosslinked tetrapaptide) (middle of chain) -> N-Acetyl-D-glucosamine(anhydrous)N-Acetylmuramyl-tetrapeptide + Two disacharide linked murein units, tetrapeptide corsslinked tetrapeptide (A2pm->D-ala) (middle of chain) | periplasm | - | Synpcc7942_0392 | -
AGM4PApp: N-Acetyl-D-glucosamine(anhydrous)N-Acetylmuramyl-tetrapeptide amidase (periplasm) | N-Acetyl-D-glucosamine(anhydrous)N-Acetylmuramyl-tetrapeptide + H2O -> N-Acetyl-D-glucosamine(anhydrous)N-Acetylmuramic acid + L-alanine-D-glutamate-meso-2,6-diaminoheptanedioate-D-alanine | periplasm | - | Synpcc7942_2134 | -
4PEPTabcpp: Tetrapeptide (LalaDgluMdapDala) transport via ABC system (periplasm) | ATP [cytosol] + H2O [cytosol] + L-alanine-D-glutamate-meso-2,6-diaminoheptanedioate-D-alanine [periplasm] -> H+ [cytosol] + Orthophosphate [cytosol] + ADP [cytosol] + L-alanine-D-glutamate-meso-2,6-diaminoheptanedioate-D-alanine [cytosol] | several | - | Synpcc7942_0445 and Synpcc7942_0821 and Synpcc7942_0822 and Synpcc7942_1169 and Synpcc7942_1305 and Synpcc7942_2236 | -
UM4PL: UDP-N-acetylmuramate:L-alanyl-gamma-D-glutamyl-meso-diaminopimelate-D-alanine ligase | ATP + UDP-N-acetylmuramate + L-alanine-D-glutamate-meso-2,6-diaminoheptanedioate-D-alanine -> UDP-N-acetylmuramoyl-L-alanyl-D-gamma-glutamyl-meso-2,6-diaminopimelate-D-alanine + H+ + Orthophosphate + ADP | cytosol | - | Synpcc7942_1741 | -
UM4PCP: UDP-N-acetylmuramoyl-L-alanyl-D-gamma-glutamyl-meso-2,6-diaminopimelate-D-alanine L,D-carboxypeptidase | UDP-N-acetylmuramoyl-L-alanyl-D-gamma-glutamyl-meso-2,6-diaminopimelate-D-alanine + H2O -> D-Alanine + UDP-N-acetylmuramoyl-L-alanyl-D-gamma-glutamyl-meso-2,6-diaminopimelate | cytosol | - | Synpcc7942_1963 | -
4PCP: Tetrapeptide L,D-carboxypeptidase | H2O + L-alanine-D-glutamate-meso-2,6-diaminoheptanedioate-D-alanine -> D-Alanine + L-alanine-D-glutamate-meso-2,6-diaminoheptanedioate | cytosol | - | Synpcc7942_1963 | -
LADGMDH: L-alanyl-gamma-D-glutamyl-meso-diaminopimelate hydrolase | H2O + L-alanine-D-glutamate-meso-2,6-diaminoheptanedioate -> L-alanine-D-glutamate + meso-2,6-Diaminoheptanedioate | cytosol | - | Synpcc7942_1581 | -
ALAGLUE: L-alanyl-gamma-glutamate epimerase | L-alanine-D-glutamate <-> L-alanine-L-glutamate | cytosol | 5.1.1.20 | Synpcc7942_2373 | -
LALGP: L-alanyl-gamma-L-glutamate peptidase | L-alanine-L-glutamate + H2O -> L-Alanine + L-Glutamate | cytosol | 3.4.13.18 | Synpcc7942_1971 | -
UM3PL: UDP-N-acetylmuramate:L-alanyl-gamma-D-glutamyl-meso-diaminopimelate ligase | ATP + L-alanine-D-glutamate-meso-2,6-diaminoheptanedioate + UDP-N-acetylmuramate -> H+ + Orthophosphate + ADP + UDP-N-acetylmuramoyl-L-alanyl-D-gamma-glutamyl-meso-2,6-diaminopimelate | cytosol | - | Synpcc7942_1741 | -
AGMt2pp: GlcNAc-anhMurNAc transport in via proton symport (periplasm) | N-Acetyl-D-glucosamine(anhydrous)N-Acetylmuramic acid [periplasm] + H+ [periplasm] -> N-Acetyl-D-glucosamine(anhydrous)N-Acetylmuramic acid [cytosol] + H+ [cytosol] | several | - | - | -
AGMH: N-Acetyl-D-glucosamine(anhydrous)N-Acetylmuramyl beta -1,4-N-acetylglucosaminidase | N-Acetyl-D-glucosamine(anhydrous)N-Acetylmuramic acid + H2O -> 1,6-anhydrous-N-Acetylmuramate + N-Acetyl-D-glucosamine | cytosol | - | Synpcc7942_0354 | -
ACGAMK: N-acetylglucosamine kinase | ATP + N-Acetyl-D-glucosamine -> N-Acetyl-D-glucosamine 6-phosphate + H+ + ADP | cytosol | 2.7.1.59 | Synpcc7942_2111 | -
ANHMK: 1,6-anhydrous-N-Acetylmuramate kinase | ATP + 1,6-anhydrous-N-Acetylmuramate + H2O -> H+ + N-acetylmuramate 6-phosphate + ADP | cytosol | - | Synpcc7942_1093 | -
AGM4Pt2pp: GlcNAc-anhMurNAc tetrapeptide transport in via proton symport (periplasm) | N-Acetyl-D-glucosamine(anhydrous)N-Acetylmuramyl-tetrapeptide [periplasm] + H+ [periplasm] -> N-Acetyl-D-glucosamine(anhydrous)N-Acetylmuramyl-tetrapeptide [cytosol] + H+ [cytosol] | several | - | - | -
AGM4PCP: N-Acetyl-D-glucosamine(anhydrous)N-Acetylmuramyl-tetrapeptide L,D-carboxypeptidase | N-Acetyl-D-glucosamine(anhydrous)N-Acetylmuramyl-tetrapeptide + H2O -> D-Alanine + N-Acetyl-D-glucosamine(anhydrous)N-Acetylmuramyl-tripeptide | cytosol | - | Synpcc7942_1963 | -
AGM3PH: N-Acetyl-D-glucosamine(anhydrous)N-Acetylmuramyl-tripeptide beta -1,4-N-acetylglucosaminidase | H2O + N-Acetyl-D-glucosamine(anhydrous)N-Acetylmuramyl-tripeptide -> N-Acetyl-D-glucosamine + 1,6-anhydrous-N-Acetylmuramyl-tripeptide | cytosol | - | Synpcc7942_0354 | -
AM3PA: Anhydrous-N-Acetylmuramyl-tripeptide amidase | H2O + 1,6-anhydrous-N-Acetylmuramyl-tripeptide -> 1,6-anhydrous-N-Acetylmuramate + L-alanine-D-glutamate-meso-2,6-diaminoheptanedioate | cytosol | - | Synpcc7942_2360 | -
AGM4PA: N-Acetyl-D-glucosamine(anhydrous)N-Acetylmuramyl-tetrapeptide amidase | N-Acetyl-D-glucosamine(anhydrous)N-Acetylmuramyl-tetrapeptide + H2O -> N-Acetyl-D-glucosamine(anhydrous)N-Acetylmuramic acid + L-alanine-D-glutamate-meso-2,6-diaminoheptanedioate-D-alanine | cytosol | - | Synpcc7942_2360 | -
AGM4PH: N-Acetyl-D-glucosamine(anhydrous)N-Acetylmuramyl-tetrapeptide beta -1,4-N-acetylglucosaminidase | N-Acetyl-D-glucosamine(anhydrous)N-Acetylmuramyl-tetrapeptide + H2O -> 1,6-anhydrous-N-Acetylmuramyl-tetrapeptide + N-Acetyl-D-glucosamine | cytosol | - | Synpcc7942_0354 | -
AM4PCP: Anhydrous-N-Acetylmuramyl-tetrapeptide L,D-carboxypeptidase | 1,6-anhydrous-N-Acetylmuramyl-tetrapeptide + H2O -> D-Alanine + 1,6-anhydrous-N-Acetylmuramyl-tripeptide | cytosol | - | Synpcc7942_1963 | -
AM4PA: Anhydrous-N-Acetylmuramyl-tetrapeptide amidase | 1,6-anhydrous-N-Acetylmuramyl-tetrapeptide + H2O -> 1,6-anhydrous-N-Acetylmuramate + L-alanine-D-glutamate-meso-2,6-diaminoheptanedioate-D-alanine | cytosol | - | Synpcc7942_2360 | -
MDDEP1pp: Murein D,D-endopeptidase (murein4px4p) (periplasm) | Two disacharide linked murein units, tetrapeptide corsslinked tetrapeptide (A2pm->D-ala) (middle of chain) + H2O -> Two linked disacharide tetrapeptide murein units (uncrosslinked, middle of chain) | periplasm | - | Synpcc7942_0138 or Synpcc7942_0344 or Synpcc7942_1934 | -
MLTGY1pp: Murein lytic transglycosylase (murein4p4p) (periplasm) | Two linked disacharide tetrapeptide murein units (uncrosslinked, middle of chain) -> 2 N-Acetyl-D-glucosamine(anhydrous)N-Acetylmuramyl-tetrapeptide | periplasm | - | Synpcc7942_0392 | -
MDDEP2pp: Murein D,D-endopeptidase (murein3px4p) (periplasm) | H2O + Two disacharide linked murein units, tripeptide crosslinked tetrapeptide (A2pm->D-ala) (middle of chain) -> Two linked disacharide tetrapeptide and tripeptide murein units (uncrosslinked, middle of chain) | periplasm | - | Synpcc7942_0138 or Synpcc7942_0344 or Synpcc7942_1934 | -
MLTGY2pp: Murein lytic transglycosylase (murein4p3p) (periplasm) | Two linked disacharide tetrapeptide and tripeptide murein units (uncrosslinked, middle of chain) -> N-Acetyl-D-glucosamine(anhydrous)N-Acetylmuramyl-tetrapeptide + N-Acetyl-D-glucosamine(anhydrous)N-Acetylmuramyl-tripeptide | periplasm | - | Synpcc7942_0392 | -
AGM3PApp: N-Acetyl-D-glucosamine(anhydrous)N-Acetylmuramyl-tripeptide amidase (periplasm) | N-Acetyl-D-glucosamine(anhydrous)N-Acetylmuramyl-tripeptide + H2O -> N-Acetyl-D-glucosamine(anhydrous)N-Acetylmuramic acid + L-alanine-D-glutamate-meso-2,6-diaminoheptanedioate | periplasm | - | Synpcc7942_2134 | -
MDDEP3pp: Murein D,D-endopeptidase (murein5px4p) (periplasm) | Two disacharide linked murein units, pentapeptide crosslinked tetrapeptide (A2pm->D-ala) (middle of chain) + H2O -> Two linked disacharide pentapeptide and tetrapeptide murein units (uncrosslinked, middle of chain) | periplasm | - | Synpcc7942_0138 or Synpcc7942_0344 or Synpcc7942_1934 | -
MLTGY3pp: Murein lytic transglycosylase (murein3p3p) (periplasm) | Two linked disacharide tripeptide murein units (uncrosslinked, middle of chain) -> 2 N-Acetyl-D-glucosamine(anhydrous)N-Acetylmuramyl-tripeptide | periplasm | - | Synpcc7942_0392 | -
ALAALAD: D-alanine-D-alanine dipeptidase | D-Alanyl-D-alanine + H2O -> 2 D-Alanine | cytosol | 3.4.13.22 | Synpcc7942_0432 | -

Genes: Synpcc7942_2360, Synpcc7942_0392, Synpcc7942_0138, Synpcc7942_0344, Synpcc7942_1934, Synpcc7942_2134, Synpcc7942_1963, Synpcc7942_0354, Synpcc7942_1741, Synpcc7942_1971, Synpcc7942_1581, Synpcc7942_2373, Synpcc7942_2111, Synpcc7942_1093, Synpcc7942_0432, Synpcc7942_0445, Synpcc7942_0821, Synpcc7942_0822, Synpcc7942_1169, Synpcc7942_1305, Synpcc7942_2236